One subsystem of Model Exported from COBRA Toolbox (emilpaulitz/PCM), a genome-scale metabolic model of an organism or community that the file does not name: 29 reactions and 14 genes.

1. ATP:pyruvate,water phosphotransferase, EC 2.7.9.2
   H2O, water + Adenosine 5-triphosphate + Pyruvate + 0.44804 prot_standard => Adenosine 5-monophosphate + Orthophosphate + Phosphoenolpyruvate + 2 H+, proton  (chloroplast)
   Rhea 11364, 11365; KEGG R00199; MetaNetX MNXR103140
   Note: Evidence and GPR from Uniprot or BRENDA

2. 2-phospho-D-glycerate hydro-lyase (phosphoenolpyruvate-forming) (reversible), EC 4.2.1.11
   H2O, water + Phosphoenolpyruvate + 0.349452 prot_G00248 => 2-Phosphoglycerate  (chloroplast)
   Genes: ATBla_1_1G66160
   Rhea 10164, 10165; KEGG R00658; MetaNetX MNXR97932

3. 2-phospho-D-glycerate hydro-lyase (phosphoenolpyruvate-forming), EC 4.2.1.11
   2-Phosphoglycerate + 0.0517645 prot_G00248 => H2O, water + Phosphoenolpyruvate  (chloroplast)
   Genes: ATBla_1_1G66160
   Rhea 10164, 10165; KEGG R00658; MetaNetX MNXR97932

4. D-Fructose-1,6-bisphosphate 1-phosphohydrolase, EC 3.1.3.11
   H2O, water + Fructose 1,6-bisphosphate + 4.18033 prot_G00899 => Orthophosphate + 2 H+, proton + D-Fructose 6-phosphate  (chloroplast)
   Genes: ATBla_1_3G49660
   Rhea 11064, 11065; KEGG R00762; MetaNetX MNXR147046

5. (S)-malate:NAD+ oxidoreductase (reversible), EC 1.1.1.37
   NADH + Oxaloacetate + H+, proton + 0.00214358 prot_G00663 => Malate + NAD+  (chloroplast)
   Genes: ATBla_1_3G43360
   Rhea 21432, 21433; KEGG R00342; MetaNetX MNXR101439

6. (S)-malate:NAD+ oxidoreductase (decarboxylating), EC 1.1.1.38, 1.1.1.39
   Malate + NAD+ + 0.44804 prot_standard => NADH + Pyruvate + CO2, carbon dioxide  (chloroplast)
   Rhea 12653, 12654; KEGG R00214; MetaNetX MNXR101446
   Note: Imported from aragem model, gpr from Uniprot

7. (S)-malate:NAD+ oxidoreductase, EC 1.1.1.37
   Malate + NAD+ + 0.0020638 prot_G00663 => NADH + Oxaloacetate + H+, proton  (chloroplast)
   Genes: ATBla_1_3G43360
   Rhea 21432, 21433; KEGG R00342; MetaNetX MNXR101439

8. D-glyceraldehyde-3-phosphate:NAD+ oxidoreductase (phosphorylating) (reversible), EC 1.2.1.12, 1.2.1.59
   NADH + H+, proton + 3-Phospho-D-glyceroyl phosphate + 0.140667 prot_G00062 => Orthophosphate + Glyceraldehyde 3-phosphate + NAD+  (chloroplast)
   Genes: ATBla_1_1G25060
   Rhea 10300, 10301; KEGG R01061; MetaNetX MNXR191943

9. D-glyceraldehyde-3-phosphate aldose-ketose-isomerase, EC 5.3.1.1
   Glyceraldehyde 3-phosphate + 0.00227338 prot_G00455 => glycerone phosphate  (chloroplast)
   Genes: ATBla_1_2G21180
   Rhea 18585, 18586; KEGG R01015; MetaNetX MNXR146574

10. D-glyceraldehyde-3-phosphate aldose-ketose-isomerase (reversible), EC 5.3.1.1
   glycerone phosphate + 0.00709799 prot_G00455 => Glyceraldehyde 3-phosphate  (chloroplast)
   Genes: ATBla_1_2G21180
   Rhea 18585, 18586; KEGG R01015; MetaNetX MNXR146574

11. D-glyceraldehyde-3-phosphate:NAD+ oxidoreductase (phosphorylating), EC 1.2.1.12, 1.2.1.59
   Orthophosphate + Glyceraldehyde 3-phosphate + NAD+ + 0.0862292 prot_G00062 => NADH + H+, proton + 3-Phospho-D-glyceroyl phosphate  (chloroplast)
   Genes: ATBla_1_1G25060
   Rhea 10300, 10301; KEGG R01061; MetaNetX MNXR191943

12. D-glyceraldehyde-3-phosphate:NAD+ oxidoreductase (phosphorylating) (reversible), EC 1.2.1.12, 1.2.1.59
   NADH + H+, proton + 3-Phospho-D-glyceroyl phosphate + 0.140475 prot_G00017 => Orthophosphate + Glyceraldehyde 3-phosphate + NAD+  (chloroplast)
   Genes: ATBla_1_1G71360
   Rhea 10300, 10301; KEGG R01061; MetaNetX MNXR191943

13. D-glyceraldehyde-3-phosphate:NAD+ oxidoreductase (phosphorylating), EC 1.2.1.12, 1.2.1.59
   Orthophosphate + Glyceraldehyde 3-phosphate + NAD+ + 0.0861111 prot_G00017 => NADH + H+, proton + 3-Phospho-D-glyceroyl phosphate  (chloroplast)
   Genes: ATBla_1_1G71360
   Rhea 10300, 10301; KEGG R01061; MetaNetX MNXR191943

14. D-fructose-1,6-bisphosphate D-glyceraldehyde-3-phosphate-lyase (glycerone-phosphate-forming) (reversible), EC 4.1.2.13
   4 H+, proton + glycerone phosphate + Glyceraldehyde 3-phosphate + 1.22417 prot_G00516 => Fructose 1,6-bisphosphate  (chloroplast)
   Genes: ATBla_1_2G10120
   Rhea 14729, 14730; KEGG R01068; MetaNetX MNXR153519

15. D-fructose-1,6-bisphosphate D-glyceraldehyde-3-phosphate-lyase (glycerone-phosphate-forming), EC 4.1.2.13
   Fructose 1,6-bisphosphate + 0.151835 prot_G00516 => 4 H+, proton + glycerone phosphate + Glyceraldehyde 3-phosphate  (chloroplast)
   Genes: ATBla_1_2G10120
   Rhea 14729, 14730; KEGG R01068; MetaNetX MNXR153519

16. D-fructose-1,6-bisphosphate D-glyceraldehyde-3-phosphate-lyase (glycerone-phosphate-forming) (reversible), EC 4.1.2.13
   4 H+, proton + glycerone phosphate + Glyceraldehyde 3-phosphate + 1.24014 prot_G00467 => Fructose 1,6-bisphosphate  (chloroplast)
   Genes: ATBla_1_2G21350
   Rhea 14729, 14730; KEGG R01068; MetaNetX MNXR153519

17. D-fructose-1,6-bisphosphate D-glyceraldehyde-3-phosphate-lyase (glycerone-phosphate-forming), EC 4.1.2.13
   Fructose 1,6-bisphosphate + 0.153816 prot_G00467 => 4 H+, proton + glycerone phosphate + Glyceraldehyde 3-phosphate  (chloroplast)
   Genes: ATBla_1_2G21350
   Rhea 14729, 14730; KEGG R01068; MetaNetX MNXR153519

18. D-fructose-1,6-bisphosphate D-glyceraldehyde-3-phosphate-lyase (glycerone-phosphate-forming) (reversible), EC 4.1.2.13
   4 H+, proton + glycerone phosphate + Glyceraldehyde 3-phosphate + 1.24274 prot_G00981 => Fructose 1,6-bisphosphate  (chloroplast)
   Genes: ATBla_1_4G45840
   Rhea 14729, 14730; KEGG R01068; MetaNetX MNXR153519

19. D-fructose-1,6-bisphosphate D-glyceraldehyde-3-phosphate-lyase (glycerone-phosphate-forming), EC 4.1.2.13
   Fructose 1,6-bisphosphate + 0.154139 prot_G00981 => 4 H+, proton + glycerone phosphate + Glyceraldehyde 3-phosphate  (chloroplast)
   Genes: ATBla_1_4G45840
   Rhea 14729, 14730; KEGG R01068; MetaNetX MNXR153519

20. ATP:3-phospho-D-glycerate 1-phosphotransferase (reversible), EC 2.7.2.3
   Adenosine 5-diphosphate + 3-Phospho-D-glyceroyl phosphate + 0.00435667 prot_G00392 => Adenosine 5-triphosphate + 3-Phosphoglycerate  (chloroplast)
   Genes: ATBla_1_1G51300
   Rhea 14801, 14802; KEGG R01512; MetaNetX MNXR191159

21. ATP:3-phospho-D-glycerate 1-phosphotransferase, EC 2.7.2.3
   Adenosine 5-triphosphate + 3-Phosphoglycerate + 0.135432 prot_G00392 => Adenosine 5-diphosphate + 3-Phospho-D-glyceroyl phosphate  (chloroplast)
   Genes: ATBla_1_1G51300
   Rhea 14801, 14802; KEGG R01512; MetaNetX MNXR191159

22. ATP:3-phospho-D-glycerate 1-phosphotransferase (reversible), EC 2.7.2.3
   Adenosine 5-diphosphate + 3-Phospho-D-glyceroyl phosphate + 0.00436922 prot_G00926 => Adenosine 5-triphosphate + 3-Phosphoglycerate  (chloroplast)
   Genes: ATBla_1_3G21590
   Rhea 14801, 14802; KEGG R01512; MetaNetX MNXR191159

23. ATP:3-phospho-D-glycerate 1-phosphotransferase, EC 2.7.2.3
   Adenosine 5-triphosphate + 3-Phosphoglycerate + 0.135823 prot_G00926 => Adenosine 5-diphosphate + 3-Phospho-D-glyceroyl phosphate  (chloroplast)
   Genes: ATBla_1_3G21590
   Rhea 14801, 14802; KEGG R01512; MetaNetX MNXR191159

24. D-phosphoglycerate 2,3-phosphomutase (reversible), EC 5.4.2.11, 5.4.2.12
   3-Phosphoglycerate + 0.0163716 prot_G00356 => 2-Phosphoglycerate  (chloroplast)
   Genes: ATBla_1_1G30590
   Rhea 15901, 15902; KEGG R01518; MetaNetX MNXR102547

25. D-phosphoglycerate 2,3-phosphomutase, EC 5.4.2.11, 5.4.2.12
   2-Phosphoglycerate + 0.00271155 prot_G00356 => 3-Phosphoglycerate  (chloroplast)
   Genes: ATBla_1_1G30590
   Rhea 15901, 15902; KEGG R01518; MetaNetX MNXR102547

26. D-phosphoglycerate 2,3-phosphomutase (reversible), EC 5.4.2.11, 5.4.2.12
   3-Phosphoglycerate + 0.016358 prot_G00200 => 2-Phosphoglycerate  (chloroplast)
   Genes: ATBla_1_1G69920
   Rhea 15901, 15902; KEGG R01518; MetaNetX MNXR102547

27. D-phosphoglycerate 2,3-phosphomutase, EC 5.4.2.11, 5.4.2.12
   2-Phosphoglycerate + 0.00270929 prot_G00200 => 3-Phosphoglycerate  (chloroplast)
   Genes: ATBla_1_1G69920
   Rhea 15901, 15902; KEGG R01518; MetaNetX MNXR102547

28. alpha-D-Glucose 6-phosphate ketol-isomerase (reversible), EC 5.3.1.9
   D-Fructose 6-phosphate + 0.0239154 prot_G01139 => alpha-D-Glucose 6-phosphate  (chloroplast)
   Genes: ATBla_1_4G31460
   Rhea 11816, 11817; KEGG R02740; MetaNetX MNXR197739

29. alpha-D-Glucose 6-phosphate ketol-isomerase, EC 5.3.1.9
   alpha-D-Glucose 6-phosphate + 0.00466817 prot_G01139 => D-Fructose 6-phosphate  (chloroplast)
   Genes: ATBla_1_4G31460
   Rhea 11816, 11817; KEGG R02740; MetaNetX MNXR197739

Genes: ATBla_1_3G43360, ATBla_1_1G66160, ATBla_1_3G49660, ATBla_1_2G21180, ATBla_1_1G25060, ATBla_1_1G71360, ATBla_1_2G10120, ATBla_1_2G21350, ATBla_1_4G45840, ATBla_1_1G51300, ATBla_1_3G21590, ATBla_1_1G30590, ATBla_1_1G69920, ATBla_1_4G31460

Subsystem: MetaCyc:gluconeogenesis I